# Pentose and glucuronate interconversions - Rhodococcus sp. 2G
KEGG pathway rhzg00040
Organism: Rhodococcus sp. 2G (Prokaryotes > Bacteria > Actinomycetota > Rhodococcus)
Projected from a reference pathway through KEGG orthologs, so not all of it need apply to this organism.
Only part of this genome's gene assignments is listed here.
Class: Metabolism > Carbohydrate metabolism

Reactions
* D-Glucose 1-phosphate => UDP-glucose. UTP + D-Glucose 1-phosphate <=> Diphosphate + UDP-glucose (R00289, EC 2.7.7.9). Catalysed by UTP--glucose-1-phosphate uridylyltransferase: BO226_01495.
